SRR9219851.asm1 (Gibbons-Lab/2021_microbiome_course_data), a genome-scale metabolic model of an organism or community that the file does not name: subsystems with one or two reactions
The model file names no subsystems; reactions are grouped by the subsystem or pathway that their identifiers have in BiGG, VMH, KEGG or MetaCyc, so a group may be only a fragment of its pathway.

Alternate Carbon
- H+ + L-Lactaldehyde + Nicotinamide adenine dinucleotide phosphate - reduced ⇌ 1,3-Propanediol + Nicotinamide adenine dinucleotide phosphate in the cytosol. 1,3-propanediol dehydrogenase, encoded by k141_331_23.

Pantothenate and CoA biosynthesis
- 2-Dehydropantoate ⇌ 3-Methyl-2-oxobutanoate + Formaldehyde in the cytosol. 2-dehydropantoate formaldehyde-lyase (3-methyl-2-oxobutanoate-forming) (EC 2.1.2.11, 4.1.2.12), encoded by k141_317_2.
- Beta-Alanine + ATP + (R)-Pantoate → AMP + H+ + (R)-Pantothenate + Diphosphate in the cytosol. Pantoate---beta-alanine ligase (EC 6.3.2.1), encoded by k141_317_3.

Ubiquinone and other terpenoid-quinone biosynthesis
- 2-Oxoglutarate + H+ + Isochorismate ⇌ 2-Succinyl-6-hydroxy-2,4-cyclohexadiene-1-carboxylate + CO2 + Pyruvate in the cytosol. 2 succinyl 6 hydroxy 2 4 cyclohexadiene 1 carboxylate synthase (EC 2.2.1.9, 2.5.1.64, 4.1.1.71, 4.1.3.-, 4.2.99.20), encoded by k141_221_2.
- All-trans-Heptaprenyl diphosphate + Isopentenyl diphosphate → All-trans-Octaprenyl diphosphate + Diphosphate in the cytosol. R05611, encoded by k141_117_35.

Alanine, aspartate and glutamate metabolism
- 2-Oxoglutarate + Beta-Alanine ⇌ L-Glutamate + Malonate semialdehyde in the cytosol. 3-Aminopropanoate 2-oxoglutarate aminotransferase, encoded by k141_174_5 or k141_312_7.

Aromatic Compounds Degradation, B Ketoadipate pathway
- 3-Oxoadipate + Succinyl-CoA → 3-Oxoadipyl-CoA + Succinate in the cytosol. 3-oxoadipate CoA-transferase (EC 2.8.3.6), encoded by k141_21_11 and k141_21_12.

Benzoate degradation
- Coenzyme A + 3-Oxoadipyl-CoA → Acetyl-CoA + Succinyl-CoA in the cytosol. 3-oxoadipyl-CoA thiolase (EC 2.3.1.16, 2.3.1.174), encoded by k141_109_90 or k141_332_29.

Urea cycle and metabolism of amino groups
- 4-Aminobutanal + H2O + Nicotinamide adenine dinucleotide phosphate ⇌ 4-Aminobutanoate + 2 H+ + Nicotinamide adenine dinucleotide phosphate - reduced in the cytosol. 4-Aminobutyraldehyde:NAD+ oxidoreductase (EC 1.2.1.3), encoded by k141_57_27.

Cofactor and Prosthetic Group Biosynthesis, Thiamine Metabolism
- 4-Hydroxy-benzyl alcohol + Nicotinamide adenine dinucleotide ⇌ 4-Hydroxybenzaldehyde + H+ + Nicotinamide adenine dinucleotide - reduced in the cytosol. 4 hydroxy benzyl alcohol dehydrogenase, no gene assigned.

PHB byosynthesis
- Acetoacetyl-CoA + H+ + Nicotinamide adenine dinucleotide phosphate - reduced ⇌ (R)-3-Hydroxybutyryl-CoA + Nicotinamide adenine dinucleotide phosphate in the cytosol. Acetoacetyl CoA reductase (EC 1.1.1.36), encoded by k141_313_4.

Aminosugars metabolism
- N-Acetyl-D-glucosamine 6-phosphate ⇌ N-Acetyl-D-glucosamine 1-phosphate in the cytosol. Phosphoacetylglucosamine mutase (EC 5.4.2.3), encoded by k141_117_24.

Amino acid metabolism: Valine, Leucine and Isoleucine biosynthesis
- 2-(alpha-Hydroxyethyl)thiamine diphosphate + Pyruvate → (S)-2-Acetolactate + Thiamine diphosphate in the cytosol. Acetolactate synthase (step 2), encoded by k141_317_23 or k141_336_33 or k141_336_34.

Alternate Carbon, Butanediol Metabolism
- R Acetoin + Coenzyme A + Nicotinamide adenine dinucleotide → Acetaldehyde + Acetyl-CoA + H+ + Nicotinamide adenine dinucleotide - reduced in the cytosol. Acetoin dehydrogenase, encoded by k141_217_40 or k141_317_21.

Vitamins & Cofactor Biosynthesis
- Adenosyl cobinamide + H2O ⇌ Adenosyl-cobyric acid + 1-Aminopropan-2-ol in the cytosol. MNXR85327 (EC 3.5.1.90), no gene assigned.

Thiamine metabolism
- 5-amino-1-(5-phospho-D-ribosyl)imidazole + 2 H+ → 4-Amino-5-hydroxymethyl-2-methylpyrimidine + Glycolaldehyde + Phosphate in the cytosol. 4 amino 5 hydroxymethyl 2 methylpyrimidine synthetase, encoded by k141_297_15.
- L-Cysteine + 1-deoxy-D-xylulose + Oxidized ferredoxin + L-Tyrosine → 4-Hydroxy-benzyl alcohol + 4-Methyl-5-(2-hydroxyethyl)-thiazole + CO2 + Reduced ferredoxin + H2O + 2 H+ + Ammonium + Pyruvate in the cytosol. Thiazole synthesis from xylulose, encoded by k141_297_19.

Coenzymes and prosthetic groups
- 5-amino-1-(5-phospho-D-ribosyl)imidazole + H2O → 4-Amino-5-hydroxymethyl-2-methylpyrimidine + Glycolaldehyde + 0.5 O2 + Phosphate in the cytosol. 4 amino 5 hydroxymethyl 2 methylpyrimidine synthetase, encoded by k141_297_15.
- Dethiobiotin + 2 Sulfur → Biotin + Hydrogen sulfide in the cytosol. Biotin synthase (EC 2.8.1.6), encoded by k141_175_60.

IMP Biosynthesis
- 5-amino-1-(5-phospho-D-ribosyl)imidazole + CO2 ⇌ 5-amino-1-(5-phospho-D-ribosyl)imidazole-4-carboxylate + H+ in the cytosol. Phosphoribosylaminoimidazole carboxylase (EC 4.1.1.21), encoded by k141_63_10 or (k141_63_10 and k141_63_11).

Stickland Reaction
- (S)-3-Methyl-2-oxopentanoate + L-Glutamate ⇌ 2-Oxoglutarate + L-Isoleucine in the cytosol. Branched-chain-amino-acid transaminase, encoded by k141_109_6.
- 2-Oxoglutarate + D-Alanine ⇌ D-Glutamate + Pyruvate in the cytosol. D-alanine transaminase (EC 2.6.1.21), encoded by k141_109_6 or k141_38_28.

Ubiquinone Biosynthesis
- 2-Demethylmenaquinone 8 + S-Adenosyl-L-methionine + H+ → S-Adenosyl-L-homocysteine + Menaquinol 8 in the cytosol. S-adenosylmethione:2-demthylmenaquinone methyltransferase (menaquinone 8), encoded by k141_109_80.

beta-Alanine metabolism
- L-Carnosine + H2O → Beta-Alanine + L-Histidine in the cytosol. Nalpha-(beta-alanyl)-L-histidine hydrolase IR, encoded by k141_235_36.
- Beta-Alanine + Pyruvate ⇌ L-Alanine + Malonate semialdehyde in the cytosol. B alanine pyruvate aminotransferase (EC 2.6.1.18), encoded by k141_175_61.

Cofactor and Prosthetic Group Biosynthesis, Pantothenate and CoA Biosynthesis
- ATP + H+ + Pantetheine 4'-phosphate → Dephospho-CoA + Diphosphate in the cytosol. ATP:pantetheine-4'-phosphate adenylyltransferase (EC 2.7.7.3), encoded by k141_218_32.

Urea cycle/amino group metabolism
- L-Arginine + H2O → Ornithine + Urea in the cytosol. Arginase (EC 3.5.3.1), encoded by k141_12_34.

ARG transport
- L-Arginine [extracellular space] + Ornithine [cytosol] ⇌ L-Arginine [cytosol] + Ornithine [extracellular space]. Arginine/ornithine antiporter, encoded by k141_354_7.

Alternate Carbon and Nitrogen source, Ectoine Metabolism
- L-2,4-Diaminobutanoate + 2-Oxoglutarate + H+ ⇌ L-Aspartate 4-semialdehyde + L-Glutamate in the cytosol. DABA aminotransferase, encoded by k141_312_7.
- L-Aspartate 4-semialdehyde + H2O + Nicotinamide adenine dinucleotide phosphate → L-Aspartate + 2 H+ + Nicotinamide adenine dinucleotide phosphate - reduced in the cytosol. L aspartate semialdehyde dehydrogenase  NADP, encoded by k141_174_4.

ROS Detoxification
- 2 Hydrogen peroxide → 2 H2O + O2 in the cytosol. Catalase (EC 1.11.1.21, 1.11.1.6), encoded by k141_19_1 or k141_25_27.
- 2 H+ + 2 Superoxide anion → Hydrogen peroxide + O2 in the cytosol. Superoxide dismutase (EC 1.15.1.1), encoded by k141_170_39 or k141_25_65.

Glycerolipid Synthesis
- CDP-Diacylglycerol Hp specific + H2O → CMP + 2 H+ + Phosphatidic acid Hp specific in the cytosol. CDAPPA HP (EC 3.6.1.26), encoded by k141_25_55.
- CTP + H+ + Phosphatidic acid Hp specific ⇌ CDP-Diacylglycerol Hp specific + Diphosphate in the cytosol. DASYN HP (EC 2.7.7.41), encoded by k141_68_2.

Other Amino Acid Metabolism
- Choline + Nicotinamide adenine dinucleotide → Betaine aldehyde + H+ + Nicotinamide adenine dinucleotide - reduced in the cytosol. Choline dehydrogenase (EC 1.1.1.1), encoded by k141_351_13 or k141_57_29.
- H+ + Ammonium hydroxide ⇌ H2O + Ammonium in the cytosol. NH4OH dissociation, no gene assigned.

Other function
- Choline + Flavin adenine dinucleotide oxidized → Betaine aldehyde + Flavin adenine dinucleotide reduced in the cytosol. Choline dehydrogenase  FAD dependent (EC 1.1.99.1), encoded by k141_224_15.

Carbon metabolism
- Carbon monoxide + 2 Oxidized ferredoxin + H2O ⇌ CO2 + 2 Reduced ferredoxin + 2 H+ in the cytosol. MNXR26399, encoded by k141_199_5 and k141_199_7.

Sulfite metabolism
- Hydrogen cyanide + Thiosulfate → H+ + Sulfite + Thiocyanate in the cytosol. Cyanide sulfurtransferase (EC 2.8.1.1), encoded by k141_119_4 or k141_174_11 or k141_310_42 or k141_38_14.
- Mercaptopyruvate + Sulfite → Pyruvate + Thiosulfate in the cytosol. 3-Mercaptopyruvate:Cyanide Sulfurtransferase, encoded by k141_38_14.

UTP/CTP de novo Synthesis
- (S)-Dihydroorotate + Menaquinone 6 → Menaquinol 6 + Orotate in the cytosol. DHORD3 (EC 1.3.3.1), encoded by k141_187_34.

Alternate Carbon, Ascorbate and Aldarate Metabolism
- 2,5-diketo-D-gluconate + H+ + Nicotinamide adenine dinucleotide phosphate - reduced → 2-Dehydro-D-gluconate + Nicotinamide adenine dinucleotide phosphate in the cytosol. 2 5 diketo D gluconate reductase, encoded by k141_131_3.

Pyrimidine catabolism
- 5,6-dihydrouracil + Nicotinamide adenine dinucleotide phosphate ⇌ H+ + Nicotinamide adenine dinucleotide phosphate - reduced + Uracil in the cytosol. Dihydrouracil dehydrogenase (NADP) (EC 1.3.1.2), encoded by k141_267_14 or (k141_117_61 and k141_267_14).

Methionine Salvage
- 2,3-diketo-5-methylthio-1-phosphopentane + H2O → 1,2-Dihydroxy-5-(methylthio)pent-1-en-3-one + Phosphate in the cytosol. Enolase-phosphatase E1 (EC 3.1.3.77), no gene assigned.

Methane metabolism
- Formate + Nicotinamide adenine dinucleotide → CO2 + Nicotinamide adenine dinucleotide - reduced in the cytosol. Formate dehydrogenase (EC 1.2.1.2), encoded by k141_108_89 or k141_162_1 or k141_291_9 or k141_55_9 or k141_78_6 or k141_8_12 or (k141_162_1 and k141_214_4) or (k141_214_6 and k141_214_7 and k141_214_8 and k141_214_9).

Photosynthesis
- 2 Reduced ferredoxin + H+ + Nicotinamide adenine dinucleotide phosphate ⇌ 2 Oxidized ferredoxin + Nicotinamide adenine dinucleotide phosphate - reduced in the cytosol. Ferredoxin---NADP+ reductase (EC 1.18.1.2), encoded by k141_217_38 or (k141_187_32 and k141_217_38).

Cholesterol metabolism
- Farnesyl diphosphate + Isopentenyl diphosphate → Geranylgeranyl diphosphate + Diphosphate in the cytosol. Farnesyltranstransferase (EC 2.5.1.29), encoded by k141_117_35 or k141_246_39 or k141_322_16.

Putative Transporters
- D-Glucarate [extracellular space] + H+ [extracellular space] → D-Glucarate [cytosol] + H+ [cytosol]. D-glucarate transport via proton symport, reversible, encoded by k141_332_87.
- 4-Aminobutanoate [cytosol] + L-Glutamate [extracellular space] ⇌ 4-Aminobutanoate [extracellular space] + L-Glutamate [cytosol]. 4-aminobutyrate/glutamate antiport, encoded by k141_26_2.

Glucan Metabolism
- Beta-1,3/1,4-glucan (Barley, n=4, Glc beta1->3,4 Glc) + 3 H2O → 4 D-Glucose in the cytosol. Glucan hydrolysis by beta-1,4- and beta-1,3 glucosidase, encoded by k141_84_7.
- Beta-1,3/1,4-glucan (Barley, n=6, Glc beta1->3,4 Glc) + 5 H2O → 6 D-Glucose in the cytosol. Glucan hydrolysis by beta-1,4- and beta-1,3 glucosidase, encoded by k141_84_7.

Calvin cycle/Pentose phosphate pathway
- (R)-S-Lactoylglutathione ⇌ Reduced glutathione + Methylglyoxal in the cytosol. Glyoxalase I; Ni-dependent (EC 4.4.1.5), encoded by k141_341_25.

Hydrogen production
- H+ + Nicotinamide adenine dinucleotide phosphate - reduced ⇌ Hydrogen + Nicotinamide adenine dinucleotide phosphate in the cytosol. Bidirectional [NiFe] Hydrogenase (EC 1.12.1.3, 1.12.1.5), encoded by k141_112_7 and k141_187_7.

Phenylacetyl-CoA pathway
- (3S)-3-Hydroxyadipyl-CoA → Hydrogen + 3-Oxoadipyl-CoA in the cytosol. 3-hydroxyadipyl-CoA dehydrogenase, encoded by k141_132_5.

Teichoic acid biosynthesis
- All trans Hexaprenyl diphosphate + Isopentenyl diphosphate → All-trans-Heptaprenyl diphosphate + Diphosphate in the cytosol. Trans-hexaprenyltranstransferase (EC 2.5.1.-), encoded by k141_117_35.

Tyrosine metabolism
- 2-Hydroxyhepta-2-4-dienedioate ⇌ 2-Oxohept-3-ene-1,7-dioate in the cytosol. 2-hydroxyhepta-2,4-diene-1,7-dioate isomerase, encoded by k141_37_11.
- 2-Oxohept-3-ene-1,7-dioate + H2O → 2,4-Dihydroxyhept-2-enedioate in the cytosol. 2-oxo-hept-3-ene-1,7-dioate hydratase (EC 4.2.1.-), encoded by k141_99_4.

Transport of unknown mechanism
- Isobutanol [cytosol] → Isobutanol [extracellular space]. IBTOLt, no gene assigned.
- Phosphate [cytosol] → Phosphate [extracellular space]. Inorganic phosphate exchange, diffusion, encoded by k141_331_2.

Citrate cycle (TCA cycle)
- Isocitrate + Nicotinamide adenine dinucleotide ⇌ 2-Oxoglutarate + CO2 + Nicotinamide adenine dinucleotide - reduced in the cytosol. Isocitrate dehydrogenase (NAD) (EC 1.1.1.286, 1.1.1.41), encoded by k141_101_65.

Fatty acid elongation
- Acetyl-CoA + 20 H+ + 7 Malonyl CoA + 14 Nicotinamide adenine dinucleotide phosphate - reduced → 7 CO2 + 8 Coenzyme A + 6 H2O + Hexadecanoate (n-C16:0) + 14 Nicotinamide adenine dinucleotide phosphate in the cytosol. B-ketoacyl synthetase (palmitate, n-C16:0) (EC 2.3.1.41, 2.3.1.85), encoded by k141_15_13 or (k141_101_16 and k141_101_20) or (k141_101_17 and k141_101_18 and k141_101_20 and k141_213_2) or (k141_101_16 and k141_101_17 and k141_101_18 and k141_101_20 and k141_227_5 and k141_246_46).

Laminarine Metabolism
- H2O + Laminaribiose → 2 D-Glucose in the cytosol. Laminaribiase, encoded by k141_84_7.

Cofactor and Prosthetic Group Biosynthesis, Terpenoid backbone biosynthesis
- 2-C-methyl-D-erythritol 4-phosphate + CTP + H+ → 4-(cytidine 5'-diphospho)-2-C-methyl-D-erythritol + Diphosphate in the cytosol. 2-C-methyl-D-erythritol 4-phosphate cytidylyltransferase, encoded by k141_174_94.

Inositol phosphate metabolism
- D-Glucose 6-phosphate → 1D-myo-Inositol 1-phosphate in the cytosol. Myo Inositol 1 phosphate synthase (EC 5.5.1.4), encoded by k141_67_3.

1 2 Propanediol Catabolism
- Coenzyme A + Nicotinamide adenine dinucleotide + Propanal → H+ + Nicotinamide adenine dinucleotide - reduced + Propanoyl-CoA in the cytosol. Methylmalonate-semialdehyde dehydrogenase (propanol) (EC 1.2.1.87), encoded by k141_151_13 or k141_209_12 or k141_99_5.

Inositol Metabolism
- Coenzyme A + Malonate semialdehyde + Nicotinamide adenine dinucleotide → Acetyl-CoA + CO2 + Nicotinamide adenine dinucleotide - reduced in the cytosol. Methylmalonate-semialdehyde dehydrogenase (malonic semialdehyde) (EC 1.2.1.18, 1.2.1.27), encoded by k141_151_13 or k141_209_12.

Mannitol Metabolism
- D-Mannitol + Nicotinamide adenine dinucleotide → D-Fructose + H+ + Nicotinamide adenine dinucleotide - reduced in the cytosol. Mannitol dehydrogenase (fructose) (EC 1.1.1.11, 1.1.1.67), encoded by k141_106_54.
- D-Mannitol + Nicotinamide adenine dinucleotide ⇌ H+ + D-Mannose + Nicotinamide adenine dinucleotide - reduced in the cytosol. Mannitol dehydrogenase (EC 1.1.1.255), encoded by k141_106_54.

Cofactor biosynthesis: Folate biosynthesis
- 2 H+ + 5,10-Methylenetetrahydrofolate + Nicotinamide adenine dinucleotide phosphate - reduced → 5-Methyltetrahydrofolate + Nicotinamide adenine dinucleotide phosphate in the cytosol. 5, 10 methylenetetrahydrofolate reductase NADPH (EC 1.5.1.20), encoded by k141_121_7.

Nitrite metabolism
- Reduced ferredoxin + 2 H+ + Nitrate → Oxidized ferredoxin + H2O + Nitrite in the cytosol. NAR_syn_2, encoded by k141_8_12.
- Nitrate + Reduced thioredoxin → H2O + Nitrite + Oxidized thioredoxin in the cytosol. NTRARz, encoded by k141_190_22.

Other
- H+ + Ammonia ⇌ Ammonium in the cytosol. Ammomnium proton dissociation, spontaneous (no gene).

NO3 transport
- Nitrate [extracellular space] ⇌ Nitrate [cytosol]. Nitrate transport, extracellular, encoded by k141_21_22 or k141_221_21.

Biomass and maintenance functions
- ATP + H2O → ADP + H+ + Phosphate in the cytosol. Nucleoside-triphosphatase (ATP) (EC 3.6.1.15, 3.6.1.3, 3.6.1.5, 3.6.1.8, 3.6.3.1, 3.6.3.10, 3.6.3.11, 3.6.3.12, 3.6.3.14, 3.6.3.15, 3.6.3.16, 3.6.3.17, 3.6.3.18, 3.6.3.19, 3.6.3.2, 3.6.3.20, 3.6.3.21, 3.6.3.22, 3.6.3.23, 3.6.3.24, 3.6.3.25, 3.6.3.26, 3.6.3.27, 3.6.3.28, 3.6.3.29, 3.6.3.3, 3.6.3.30, 3.6.3.31, 3.6.3.32, 3.6.3.33, 3.6.3.34, 3.6.3.35, 3.6.3.36, 3.6.3.37, 3.6.3.38, 3.6.3.39, 3.6.3.4, 3.6.3.40, 3.6.3.41, 3.6.3.42, 3.6.3.43, 3.6.3.44, 3.6.3.46, 3.6.3.47, 3.6.3.48, 3.6.3.49, 3.6.3.5, 3.6.3.50, 3.6.3.51, 3.6.3.52, 3.6.3.53, 3.6.3.54, 3.6.3.6, 3.6.3.7, 3.6.3.8, 3.6.3.9, 3.6.4.1, 3.6.4.10, 3.6.4.11, 3.6.4.12, 3.6.4.13, 3.6.4.2, 3.6.4.3, 3.6.4.4, 3.6.4.5, 3.6.4.6, 3.6.4.7, 3.6.4.8, 3.6.4.9), encoded by k141_108_4 or k141_290_54.
- ATP + H2O → ADP + H+ + Phosphate in the cytosol. ATP maintenance requirement (EC 3.6.1.15, 3.6.1.3, 3.6.1.5), no gene assigned.

Tryptophan metabolism
- 2 Oxoadipate + Coenzyme A + Nicotinamide adenine dinucleotide → CO2 + Glutaryl-CoA mitochondria + Nicotinamide adenine dinucleotide - reduced in the cytosol. ODH2E, encoded by k141_169_7.
- 2-Oxoglutarate + L-Tryptophan ⇌ L-Glutamate + Indolepyruvate in the cytosol. Tryptophan transaminase (EC 2.6.1.27), encoded by k141_112_14 or k141_190_27 or k141_305_4 or k141_53_19.

Porphyrin and chlorophyll metabolism
- Dihydrosirohydrochlorin + Nicotinamide adenine dinucleotide phosphate → H+ + Nicotinamide adenine dinucleotide phosphate - reduced + Sirohydrochlorin in the cytosol. PC2DHG, encoded by k141_310_93.

Gluconeogenesis
- H+ + Lipoamide + Pyruvate → S-Acetyldihydrolipoamide + CO2 in the cytosol. Pyruvate dehydrogenase (lipoamide) (EC 1.2.4.1), encoded by k141_317_23 or (k141_169_8 and k141_317_23) or (k141_169_8 and k141_203_3 and k141_317_23).
- S-Acetyldihydrolipoamide + Coenzyme A ⇌ Acetyl-CoA + Dihydrolipoamide in the cytosol. Pyruvate dehydrogenase (dihydrolipoamide) reversible (EC 2.3.1.12, 2.3.1.168), encoded by k141_169_8 or k141_317_22.

Phenylalanine metabolism
- H2O + O2 + Phenethylamine → Hydrogen peroxide + Ammonium + Phenylacetaldehyde in the cytosol. Phenethylamine oxidase (EC 1.4.3.21, 1.4.3.22, 1.4.3.4, 1.4.3.6), no gene assigned.
- Flavin adenine dinucleotide oxidized + H2O + D-phenylalanine + 2 H+ → Flavin adenine dinucleotide reduced + Ammonium + Phenylpyruvate in the cytosol. D Amino acid dehydrogenase  phe D, encoded by k141_189_4.

Aromatic Compounds Degradation, Phenylacetyl CoA Catabolom
- H2O + Phenethylamine + Pyrroloquinoline-quinone → Ammonium + Phenylacetaldehyde + Reduced pyrroloquinoline-quinone in the periplasm. Phenethylamine pqq  oxidoreductase  deaminating, no gene assigned.

Pyruvate metabolism/TCA Reactions
- Bicarbonate + Phosphoenolpyruvate → Oxaloacetate + Phosphate in the cytosol. Phosphoenolpyruvate carboxylase, encoded by k141_25_14.

Aromatic Compounds Degradation, Homogentisate pathway
- O2 + L-Phenylalanine + Tetrahydromonapterin → Dihydromonapterin + H2O + L-Tyrosine in the cytosol. L Phenylalanine tetrahydrobiopterinoxygen oxidoreductase  Tetrahydromonapterin, no gene assigned.

Phosphonate and phosphate metabolism
- H2O + Nicotinamide adenine dinucleotide + Phosphonate ⇌ 3 H+ + Nicotinamide adenine dinucleotide - reduced + Phosphate in the cytosol. PHNO, encoded by k141_108_65 or k141_108_66.

CoA Biosynthesis
- D-4'-Phosphopantothenate + ATP + L-Cysteine → N-((R)-4-Phosphopantothenoyl)-L-cysteine + AMP + H+ + Diphosphate in the cytosol. 4'-Phosphopantothenate:L-cysteine ligase (EC 6.3.2.5), encoded by k141_218_27.

Translation
- Alpha-D-Ribose 5-phosphate + Uracil → H2O + Pseudouridine 5 phosphate in the cytosol. Pseudouridylate synthase, encoded by k141_101_11 or k141_17_3.

Vitamin B6 metabolism
- H+ + Nicotinamide adenine dinucleotide phosphate - reduced + Pyridoxal → Nicotinamide adenine dinucleotide phosphate + Pyridoxine in the cytosol. Pyridoxine:NADP+ 4-oxidoreductase (EC 1.1.1.65), encoded by k141_322_18 or k141_38_27.

siderophore biosynthesis
- Isochorismate → Pyruvate + Salicylate in the cytosol. Salicylate synthase (EC 4.2.99.21), encoded by k141_15_6.

superoxide radicals degradation
- 2 H+ + 2 Superoxide anion → Hydrogen peroxide + O2 in the periplasm. Superoxide dismutase (EC 1.15.1.1), encoded by k141_341_20.

FUM transport
- Fumarate [extracellular space] + Succinate [cytosol] ⇌ Fumarate [cytosol] + Succinate [extracellular space]. Succinate:fumarate antiporter, encoded by k141_108_27.

Sulfur Cysteine and methionine metabolism
- 6 Reduced ferredoxin + 8 H+ + Sulfite → 6 Oxidized ferredoxin + 3 H2O + Hydrogen sulfide in the cytosol. Ferredoxin-sulfite reductase (EC 1.8.7.1), encoded by k141_174_111.

Aminosugar metabolism
- H2O + UDP-N-acetyl-D-glucosamine ⇌ N-Acetyl-D-mannosamine + H+ + UDP in the cytosol. UDP-N-acetyl-D-glucosamine 2-epimerase (Hydrolysis) (EC 3.2.1.183, 5.1.3.14, 5.1.3.7), encoded by k141_109_21 or k141_166_51 or k141_166_56.
- UDP-N-acetyl-D-glucosamine ⇌ UDP-N-acetyl-D-galactosamine in the cytosol. UDP-N-acetylglucosamine 4-epimerase (EC 5.1.3.2, 5.1.3.7), encoded by k141_166_51 or k141_175_77.

UREA CYCLE
- H2O + 2 H+ + Urea → CO2 + 2 Ammonium in the cytosol. Urease (EC 3.5.1.5), encoded by k141_174_68.